blankName (QuantitativeBiology/ai-hackathon-humangem): Purine metabolism
Organism: Homo sapiens
109 reactions and 136 genes.

1. ADP phosphohydrolase (MAR03998), EC 3.6.1.5, 3.6.1.6
   ADP + H2O -> AMP + H+ + Pi  (cytosol)
   Genes: ENTPD2 or ENTPD1 or ENTPD3 or CANT1 or ENTPD5 or ENTPD8 or ENTPD4 or ENTPD6
   Evidence: PMID 11278936
   Rhea 61437, 61436; KEGG R00122; MetaNetX MNXR96129

2. ATP diphosphate-lyase (cyclizing (MAR04000), EC 4.6.1.1, 4.6.1.2
   ATP -> cAMP + PPi  (cytosol)
   Genes: (GUCY1B1 and GUCY1A1) or GUCY2C or ADCY2 or GUCY2F or ADCY7 or ADCY4 or GUCY2D or ADCY3 or ADCY10 or GUCY1A2 or ADCY8 or NPR2 or ADCY9 or ADCY1 or NPR1 or ADCY5 or ADCY6
   Evidence: PMID 10966920, 15659711
   Rhea 15389; KEGG R00089; MetaNetX MNXR95444

3. adenosine 3',5'-phosphate 5'-nucleotidohydrolase (MAR04014), EC 3.1.4.17
   cAMP + H2O -> AMP + H+  (cytosol)
   Genes: PDE4A or PDE8A or PDE6C or PDE4C or PDE10A or PDE8B or PDE4D or PDE1A or PDE1B or PDE11A or PDE6A or PDE6B or PDE5A or PDE6H or PDE3B or PDE1C or PDE9A or PDE7B or PDE3A or PDE4B or PDE6G or PDE2A or PDE7A
   Evidence: PMID 10441464, 11368177, 14604994, 17324123, 3007144
   Rhea 25277; KEGG R00191; MetaNetX MNXR95886

4. ATP:AMP phosphotransferase (MAR04002), EC 2.7.4.3
   2 ADP <-> AMP + ATP  (cytosol)
   Genes: AK2 or AK6 or AK1 or AK7 or AK3 or AK5 or AK9 or AK4 or AK8 or TAF9
   Evidence: PMID 16798851, 1969292, 211388, 6182143, 6244157
   Rhea 12976, 12973; KEGG R00127; MetaNetX MNXR95450

5. ATP:AMP phosphotransferase (MAR04004), EC 2.7.4.3
   2 ADP <-> AMP + ATP  (mitochondria)
   Genes: AK2 or AK6 or AK1 or AK7 or AK3 or AK5 or AK9 or AK4 or AK8 or TAF9
   Evidence: PMID 16798851, 1969292, 211388, 6182143, 6244157
   Rhea 12976, 12973; KEGG R00127; MetaNetX MNXR95450

6. adenosine 5'-monophosphate phosphohydrolase (MAR04010), EC 3.1.3.5
   AMP + H2O -> adenosine + Pi  (cytosol)
   Genes: ACP3 or NT5C2 or NT5C1A or NT5C3A or NT5C or NT5E or NT5C3B or RBAK or NT5C1B or NT5M
   Evidence: PMID 1550832
   Rhea 29376, 29375; KEGG R00183; MetaNetX MNXR102037

7. ATP:adenosine 5'-phosphotransferase (MAR04012), EC 2.7.1.20, 2.7.1.74
   adenosine + ATP -> ADP + AMP + H+  (cytosol)
   Genes: ADK or DCK
   Evidence: PMID 132087, 3030413, 6315069
   Rhea 20825, 20824; KEGG R00185; MetaNetX MNXR95456

8. Adenosine aminohydrolase (MAR04481), EC 3.5.4.4
   adenosine + H2O -> inosine + NH3  (cytosol)
   Genes: ADA2 or ADA
   Evidence: PMID 15016824
   Rhea 24408; KEGG R01560; MetaNetX MNXR95432

9. inosine:phosphate alpha-D-ribosyltransferase (MAR04574), EC 2.4.2.1
   inosine + Pi <-> hypoxanthine + ribose-1-phosphate  (cytosol)
   Genes: PNP
   Evidence: PMID 2301, 37803
   Rhea 27646; KEGG R01863; MetaNetX MNXR103347

10. IMP:diphosphate phospho-D-ribosyltransferase (MAR04418), EC 2.4.2.8
   hypoxanthine + PRPP -> IMP + PPi  (cytosol)
   Genes: HPRT1
   Evidence: PMID 16861950
   Rhea 17973; KEGG R01132; MetaNetX MNXR100752

11. IMP 1,2-hydrolase (decyclizing) (MAR04038), EC 3.5.4.10
   FAICAR <-> H2O + IMP  (cytosol)
   Genes: ATIC
   Evidence: PMID 8567683, 9332377
   Rhea 18445; KEGG R01127; MetaNetX MNXR100783

12. IMP:NAD+ oxidoreductase (MAR04040), EC 1.1.1.205
   H2O + IMP + NAD+ -> H+ + NADH + xanthosine-5-phosphate  (cytosol)
   Genes: IMPDH1 or IMPDH2
   Evidence: PMID 4371273
   Rhea 11708; KEGG R01130; MetaNetX MNXR100830

13. Xanthosine-5'-phosphate:L-glutamine amido-ligase (AMP-forming) (MAR04046), EC 6.3.5.2
   ATP + glutamine + H2O + xanthosine-5-phosphate -> AMP + glutamate + GMP + 2 H+ + PPi  (cytosol)
   Genes: GMPS
   Evidence: PMID 3436958, 6260205, 8089153
   Rhea 11681, 11680; KEGG R01231; MetaNetX MNXR100384

14. ATP:GMP phosphotransferase (MAR04020), EC 2.7.4.8
   ADP + GDP <-> ATP + GMP  (cytosol)
   Genes: GUK1
   Evidence: PMID 8663313
   Rhea 20783, 20780; KEGG R00332; MetaNetX MNXR100144

15. inosine-5'-phosphate:NADP+ oxidoreductase (aminating) (MAR04419), EC 1.7.1.7
   GMP + H+ + NADPH -> IMP + NADP+ + NH3  (cytosol)
   Genes: GMPR2 or GMPR
   Evidence: PMID 12009299, 12669231
   Rhea 17185; KEGG R01134; MetaNetX MNXR100382

16. IMP:L-aspartate ligase (GDP-forming) (MAR04042), EC 6.3.4.4
   aspartate + GTP + IMP -> adenylosuccinate + GDP + 2 H+ + Pi  (cytosol)
   Genes: ADSS2 or ADSS1
   Evidence: PMID 1592113
   Rhea 15753; KEGG R01135; MetaNetX MNXR95495

17. N6-(1,2-dicarboxyethyl)AMP AMP-lyase (fumarate-forming) (MAR04412), EC 4.3.2.2
   AMP + fumarate <-> adenylosuccinate  (cytosol)
   Genes: TNRC6B or ADSL
   Evidence: PMID 1872474
   Rhea 16853; KEGG R01083; MetaNetX MNXR95493

18. inosine 5'-monophosphate phosphohydrolase (MAR04417), EC 3.1.3.5
   H2O + IMP -> inosine + Pi  (cytosol)
   Genes: ACP3 or NT5C2 or NT5C1A or NT5C3A or NT5C or NT5E or NT5C3B or RBAK or NT5C1B or NT5M
   Evidence: PMID 11690631, 7999131
   Rhea 27719, 27718; KEGG R01126; MetaNetX MNXR102030

19. Insosine Kinase (MAR08975)
   ATP + inosine -> ADP + H+ + IMP  (cytosol)
   Rhea 21141, 21140; MetaNetX MNXR100845

20. guanosine 5'-monophosphate phosphohydrolase (MAR04449), EC 3.1.3.5
   GMP + H2O -> guanosine + Pi  (cytosol)
   Genes: ACP3 or NT5C2 or NT5C1A or NT5C3A or NT5C or NT5E or NT5C3B or RBAK or NT5C1B or NT5M
   Evidence: PMID 10899995
   Rhea 27715, 27714; KEGG R01227; MetaNetX MNXR100381

21. guanosine:phosphate alpha-D-ribosyltransferase (MAR04651), EC 2.4.2.15, 2.4.2.1
   guanosine + Pi <-> guanine + ribose-1-phosphate  (cytosol)
   Genes: PNP
   Evidence: PMID 2301, 37803
   Rhea 13236, 13233; KEGG R02147; MetaNetX MNXR103345

22. GMP:diphosphate 5-phospho-alpha-D-ribosyltransferase (MAR04452), EC 2.4.2.8
   guanine + PRPP -> GMP + PPi  (cytosol)
   Genes: HPRT1
   Evidence: PMID 15178494, 17081813, 7402756
   Rhea 25424; KEGG R01229; MetaNetX MNXR100409

23. Guanine aminohydrolase (MAR04518), EC 3.5.4.3
   guanine + H2O -> NH3 + xanthine  (cytosol)
   Genes: GDA
   Evidence: PMID 10348987, 14342518, 16742482, 4821397, 4822729, 950009
   Rhea 14665; KEGG R01676; MetaNetX MNXR100464

24. xanthine:NAD+ oxidoreductase (MAR04646), EC 1.17.1.4
   H2O + NAD+ + xanthine -> H+ + NADH + urate  (cytosol)
   Genes: XDH
   Evidence: PMID 11246119, 12632927
   Rhea 16670, 16669; KEGG R02103; MetaNetX MNXR105225

25. MAR06602, EC 1.11.1.7
   H2O2 + urate <-> alloxan + 2 H+ + urea  (cytosol)
   Genes: PRDX6 or EPX or PXDN or LPO
   Evidence: PMID 10600166
   MetaNetX MNXR103755

26. MAR06605
   H2O + urate radical <-> hydroxide + urate  (cytosol)
   Evidence: PMID 8325534

27. MAR06606
   ascorbate + urate radical <-> monodehydroascorbate + urate  (cytosol)
   Evidence: PMID 8325534

28. MAR06607
   H2O + urate radical <-> hydroxyl radical + urate  (cytosol)

29. urate:oxygen oxidoreductase (MAR06611), EC 1.7.3.3
   H2O + O2 + urate <-> 5-hydroxyisourate + H2O2  (cytosol)
   Rhea 21371, 21368; KEGG R02106; MetaNetX MNXR105144

30. MAR06610
   5-hydroxyisourate + H2O -> allantoin + CO2  (cytosol)
   Evidence: PMID 8248161, 11342423

31. (S)-allantoin amidohydrolase (MAR06609), EC 3.5.2.5
   allantoin + H2O <-> allantoate + H+  (cytosol)
   Evidence: PMID 11342423, 8248161
   Rhea 30822, 30819; KEGG R02425; MetaNetX MNXR95769

32. Allantoate amidinohydrolase (MAR06601), EC 3.5.3.4
   allantoate + H2O -> urea + ureidoglycolate  (cytosol)
   Genes: ALLC
   Rhea 11017, 11016; KEGG R02422; MetaNetX MNXR95767

33. MAR03167, EC 2.5.1.18
   urate -> H+ + urate radical  (cytosol)
   Evidence: PMID 8325534

34. Xanthine:oxygen oxidoreductase (MAR04649), EC 1.17.3.2
   H2O + O2 + xanthine -> H2O2 + urate  (cytosol)
   Genes: XDH
   Evidence: PMID 16087479, 1643670, 16756494, 18600557, 8343533
   Rhea 21133, 21132; KEGG R02107; MetaNetX MNXR105228

35. xanthosine:orthophosphate ribosyltransferase (MAR04663), EC 2.4.2.1
   Pi + xanthosine <-> ribose-1-phosphate + xanthine  (cytosol)
   Genes: PNP
   Evidence: PMID 2301, 37803
   Rhea 27638; KEGG R02297; MetaNetX MNXR103349

36. XMP:pyrophosphate phosphoribosyltransferase (MAR04664), EC 2.4.2.22
   PRPP + xanthine -> PPi + xanthosine-5-phosphate  (cytosol)
   Genes: HPRT1
   Rhea 10800; KEGG R02142

37. Xanthosine-5'-phosphate:ammonia ligase (AMP-forming) (MAR04453), EC 6.3.4.1
   ATP + NH3 + xanthosine-5-phosphate -> AMP + GMP + H+ + PPi  (cytosol)
   Genes: GMPS
   Evidence: PMID 6260205, 6698284, 7559506, 7706277, 8089153
   Rhea 18301; KEGG R01230; MetaNetX MNXR100383

38. xanthosine 5'-phosphate phosphohydrolase (MAR04705), EC 3.1.3.5
   H2O + xanthosine-5-phosphate -> Pi + xanthosine  (cytosol)
   Genes: ACP3 or NT5C2 or NT5C1A or NT5C3A or NT5C or NT5E or NT5C3B or RBAK or NT5C1B or NT5M
   Evidence: PMID 11690631, 17405878, 6284244, 7999131
   Rhea 28530; KEGG R02719; MetaNetX MNXR102029

39. Deoxyguanosine:orthophosphate ribosyltransferase (MAR04603), EC 2.4.2.1, 2.4.2.4
   2-deoxy-D-ribose-1-phosphate + guanine <-> deoxyguanosine + Pi  (cytosol)
   Genes: PNP
   Evidence: PMID 2301, 37803
   Rhea 27741, 27738; KEGG R01969; MetaNetX MNXR103346

40. ATP:deoxyguanosine 5'-phosphotransferase (MAR04600), EC 2.7.1.113
   ATP + deoxyguanosine -> ADP + dGMP + H+  (cytosol)
   Genes: DGUOK
   Evidence: PMID 15748706
   Rhea 19201; KEGG R01967; MetaNetX MNXR97323

41. 2'-deoxyguanosine 5'-monophosphate phosphohydrolase (MAR04602), EC 3.1.3.5
   dGMP + H2O -> deoxyguanosine + Pi  (cytosol)
   Genes: ACP3 or NT5C2 or NT5C1A or NT5C3A or NT5C or NT5E or NT5C3B or RBAK or NT5C1B or NT5M
   Evidence: PMID 11690631, 17405878, 6284244, 7999131
   Rhea 29379; KEGG R01968; MetaNetX MNXR102038

42. ATP:dGMP phosphotransferase (MAR05353), EC 2.7.4.8
   ADP + dGDP <-> ATP + dGMP  (cytosol)
   Genes: GUK1
   Evidence: PMID 164875, 211390, 3024975, 4307347, 5552394
   Rhea 12700, 12697; KEGG R02090; MetaNetX MNXR97320

43. hypoxanthine:NAD+ oxidoreductase (MAR04519), EC 1.17.1.4
   H2O + hypoxanthine + NAD+ -> H+ + NADH + xanthine  (cytosol)
   Genes: XDH
   Evidence: PMID 2713424, 8248161
   Rhea 24671, 24670; KEGG R01768; MetaNetX MNXR100747

44. Hypoxanthine:oxygen oxidoreductase (MAR04520), EC 1.17.3.2
   H2O + hypoxanthine + O2 -> H2O2 + xanthine  (cytosol)
   Genes: XDH
   Evidence: PMID 11993848, 1643670, 3010873, 8343533
   Rhea 68012; KEGG R01769; MetaNetX MNXR105229

45. Deoxyinosine:orthophosphate ribosyltransferase (MAR04709), EC 2.4.2.1, 2.4.2.4
   2-deoxy-D-ribose-1-phosphate + hypoxanthine <-> deoxyinosine + Pi  (cytosol)
   Genes: PNP
   Evidence: PMID 2301, 37803
   Rhea 27753, 27750; KEGG R02748; MetaNetX MNXR103348

46. Adenosine Kinase (MAR07754)
   adenosine + GTP -> AMP + GDP + H+  (cytosol)
   Evidence: PMID 16816105, 17403938
   Rhea 52533, 52532; MetaNetX MNXR95457

47. Adenosine Kinase (MAR07803)
   adenosine + dGTP -> AMP + dGDP + H+  (cytosol)
   Evidence: PMID 16816105, 17403938
   Rhea 52537, 52536; MetaNetX MNXR95458

48. dGTP:pyruvate 2-O-phosphotransferase (MAR04573), EC 2.7.1.40
   dGDP + H+ + PEP -> dGTP + pyruvate  (cytosol)
   Genes: PKM or PKLR
   Evidence: PMID 1009117, 7154942
   Rhea 30793, 30791; KEGG R01858; MetaNetX MNXR95613

49. ATP:dGDP phosphotransferase (MAR04570), EC 2.7.4.6
   ADP + dGTP <-> ATP + dGDP  (cytosol)
   Genes: NME3 or NME4 or NME7 or NME6 or NME1 or NME2
   Evidence: PMID 11768308, 2546816, 2832402
   Rhea 27693, 27690; KEGG R01857; MetaNetX MNXR96118

50. adenosine 5'-monophosphate phosphohydrolase (MAR04081), EC 3.1.3.5
   AMP + H2O -> adenosine + Pi  (extracellular)
   Genes: ACP3 or NT5C2 or NT5C1A or NT5C3A or NT5C or NT5E or NT5C3B or RBAK or NT5C1B or NT5M
   Evidence: PMID 1550832
   Rhea 29376, 29375; KEGG R00183; MetaNetX MNXR102037

51. Adenosine aminohydrolase (MAR04482), EC 3.5.4.4
   adenosine + H2O -> inosine + NH3  (extracellular)
   Genes: ADA2 or ADA
   Evidence: PMID 15016824
   Rhea 24408; KEGG R01560; MetaNetX MNXR95432

52. adenosine 5'-monophosphate phosphohydrolase (MAR04082), EC 3.1.3.5
   AMP + H2O -> adenosine + Pi  (mitochondria)
   Genes: ACP3 or NT5C2 or NT5C1A or NT5C3A or NT5C or NT5E or NT5C3B or RBAK or NT5C1B or NT5M
   Evidence: PMID 1550832
   Rhea 29376, 29375; KEGG R00183; MetaNetX MNXR102037

53. GTP diphosphate-lyase (cyclizing (MAR04022), EC 4.6.1.1, 4.6.1.2
   GTP -> cGMP + PPi  (cytosol)
   Genes: (GUCY1B1 and GUCY1A1) or GUCY2C or ADCY2 or GUCY2F or ADCY7 or ADCY4 or GUCY2D or ADCY3 or ADCY10 or GUCY1A2 or ADCY8 or NPR2 or ADCY9 or ADCY1 or NPR1 or ADCY5 or ADCY6
   Evidence: PMID 11952099
   Rhea 13665; KEGG R00434; MetaNetX MNXR100463

54. Guanosine 3',5'-cyclic phosphate 5'-nucleotidohydrolase (MAR04048), EC 3.1.4.17, 3.1.4.35
   cGMP + H2O -> GMP + H+  (cytosol)
   Genes: PDE4A or PDE8A or PDE6C or PDE4C or PDE10A or PDE8B or PDE4D or PDE1A or PDE1B or PDE11A or PDE6A or PDE6B or PDE5A or PDE6H or PDE3B or PDE1C or PDE9A or PDE7B or PDE3A or PDE4B or PDE6G or PDE2A or PDE7A
   Evidence: PMID 14604994
   Rhea 16957; KEGG R01234; MetaNetX MNXR100078

55. AMP aminohydrolase (MAR04080), EC 3.5.4.17, 3.5.4.6
   AMP + H2O -> IMP + NH3  (cytosol)
   Genes: AMPD2 or AMPD1 or AMPD3
   Evidence: PMID 12482028, 7034783
   Rhea 14777; KEGG R00181; MetaNetX MNXR95824

56. AMP:diphosphate phospho-D-ribosyltransferase (MAR04085), EC 2.4.2.7
   adenine + PRPP -> AMP + PPi  (cytosol)
   Genes: APRT
   Evidence: PMID 6778226, 692402
   Rhea 16612, 16609; KEGG R00190; MetaNetX MNXR95482

57. AMP:diphosphate phospho-D-ribosyltransferase (MAR04086), EC 2.4.2.7
   adenine + PRPP -> AMP + PPi  (extracellular)
   Genes: APRT
   Evidence: PMID 6778226, 692402
   Rhea 16612, 16609; KEGG R00190; MetaNetX MNXR95482

58. GDP phosphohydrolase (MAR04134), EC 3.6.1.5, 3.6.1.6, 3.6.1.42
   GDP + H2O -> GMP + H+ + Pi  (extracellular)
   Genes: ENTPD2 or ENTPD1 or ENTPD3 or CANT1 or ENTPD5 or ENTPD8 or ENTPD4 or ENTPD6
   Evidence: PMID 8529670
   Rhea 22157, 22156; KEGG R00328; MetaNetX MNXR101928

59. guanosine 5'-monophosphate phosphohydrolase (MAR04450), EC 3.1.3.5
   GMP + H2O -> guanosine + Pi  (extracellular)
   Genes: ACP3 or NT5C2 or NT5C1A or NT5C3A or NT5C or NT5E or NT5C3B or RBAK or NT5C1B or NT5M
   Evidence: PMID 10899995
   Rhea 27715, 27714; KEGG R01227; MetaNetX MNXR100381

60. ATP:GMP phosphotransferase (MAR04135), EC 2.7.4.8
   ADP + GDP <-> ATP + GMP  (mitochondria)
   Genes: GUK1
   Evidence: PMID 8663313
   Rhea 20783, 20780; KEGG R00332; MetaNetX MNXR100144

61. ATP:guanosine 5'-phosphotransferase (MAR04451), EC 2.7.1.73
   ADP + GMP + H+ -> ATP + guanosine  (mitochondria)
   Rhea 27712, 27710; KEGG R01228; MetaNetX MNXR100432

62. GTP diphosphohydrolase (diphosphate-forming) (MAR04168), EC 3.6.1.19, 3.6.1.8
   GTP + H2O -> GMP + H+ + PPi  (cytosol)
   Genes: ITPA
   Evidence: PMID 11278832, 4310599
   Rhea 29392, 29391; KEGG R00426; MetaNetX MNXR102052

63. GTP:pyruvate 2-O-phosphotransferase (MAR04171), EC 2.7.1.40
   GDP + H+ + PEP -> GTP + pyruvate  (cytosol)
   Genes: PKM or PKLR
   Evidence: PMID 1009117, 7154942
   Rhea 30297, 30295; KEGG R00430; MetaNetX MNXR100460

64. ITP phosphohydrolase (MAR04290), EC 3.6.1.5
   H2O + ITP -> H+ + IDP + Pi  (extracellular)
   Genes: ENTPD1 or ENTPD3 or ENTPD8
   Evidence: PMID 15652174, 16752921, 17095758
   Rhea 28331, 28330; KEGG R00719; MetaNetX MNXR100892

65. 5-phosphoribosylamine:diphosphate phospho-alpha-D-ribosyltransferase (glutamate-amidating) (MAR04406), EC 2.4.2.14
   glutamine + H2O + PRPP -> 5-phosphoribosylamine + glutamate + PPi  (cytosol)
   Genes: PPAT
   Evidence: PMID 447621, 8380692
   Rhea 14907, 14905; KEGG R01072; MetaNetX MNXR100287

66. 5-Phospho-D-ribosylamine:glycine ligase (ADP-forming) (MAR04799), EC 6.3.4.13
   5-phosphoribosylamine + ATP + glycine -> ADP + GAR + H+ + Pi  (cytosol)
   Genes: GART
   Evidence: PMID 8299947
   Rhea 17453; KEGG R04144; MetaNetX MNXR103139

67. ITP:D-glucose 6-phosphotransferase (MAR04486), EC 2.7.1.1
   glucose + ITP -> glucose-6-phosphate + H+ + IDP  (cytosol)
   Genes: HKDC1 or HK1 or HK2 or HK3
   Evidence: PMID 16906315, 7061426, 7150652, 8717435
   KEGG R00725; MetaNetX MNXR105324

68. ATP:IDP phosphotransferase (MAR04291), EC 2.7.4.6
   ADP + ITP <-> ATP + IDP  (cytosol)
   Genes: NME3 or NME4 or NME7 or NME6 or NME1 or NME2
   Evidence: PMID 11768308
   Rhea 30350, 30347; KEGG R00722; MetaNetX MNXR101941

69. ITP:D-fructose 6-phosphotransferase (MAR04488), EC 2.7.1.1
   fructose + ITP -> fructose-6-phosphate + H+ + IDP  (cytosol)
   Genes: HKDC1 or HK1 or HK2 or HK3
   Evidence: PMID 16906315, 7061426, 7150652, 8717435
   KEGG R00876; MetaNetX MNXR105326

70. ITP:D-mannose 6-phosphotransferase (MAR04492), EC 2.7.1.1
   ITP + mannose -> H+ + IDP + mannose-6-phosphate  (cytosol)
   Genes: HKDC1 or HK1 or HK2 or HK3
   Evidence: PMID 16906315, 7061426, 7150652, 8717435
   KEGG R01327; MetaNetX MNXR105328

71. ITP:D-glucosamine 6-phosphotransferase (MAR04495), EC 2.7.1.1
   glucosamine + ITP -> glucosamine-6-phosphate + H+ + IDP  (cytosol)
   Genes: HKDC1 or HK1 or HK2 or HK3
   Evidence: PMID 16906315, 7061426, 7150652, 8717435
   KEGG R01964; MetaNetX MNXR105330

72. 2'-deoxyadenosine 5'-triphosphate:oxydized-thioredoxin 2'-oxidoreductase (MAR04611), EC 1.17.4.1
   ATP + thioredoxin -> dATP + H2O + oxidized thioredoxin  (cytosol)
   Genes: (RRM2B and TXN2 and RRM1 and RRM2) or (RRM2B and TXN and RRM1 and RRM2)
   Evidence: PMID 6121703, 8074691
   KEGG R02014; MetaNetX MNXR104060, MNXR104070

73. dATP:D-glucose 6-phosphotransferase (MAR04487), EC 2.7.1.1
   dATP + glucose -> dADP + glucose-6-phosphate + H+  (cytosol)
   Genes: HKDC1 or HK1 or HK2 or HK3
   Evidence: PMID 16906315, 7061426, 7150652, 8717435
   KEGG R01139; MetaNetX MNXR105325

74. dATP:pyruvate 2-O-phosphotransferase (MAR04421), EC 2.7.1.40
   dADP + H+ + PEP -> dATP + pyruvate  (cytosol)
   Genes: PKM or PKLR
   Evidence: PMID 1009117, 7154942
   Rhea 30729, 30727; KEGG R01138; MetaNetX MNXR97145

75. dATP:D-fructose 6-phosphotransferase (MAR04489), EC 2.7.1.1
   dATP + fructose -> dADP + fructose-6-phosphate + H+  (cytosol)
   Genes: HKDC1 or HK1 or HK2 or HK3
   Evidence: PMID 16906315, 7061426, 7150652, 8717435
   KEGG R01140; MetaNetX MNXR105327

76. ATP:dAMP phosphotransferase (MAR04480), EC 2.7.4.11, 2.7.4.3
   ADP + dADP <-> ATP + dAMP  (cytosol)
   Genes: AK2 or ACADVL or AK6 or ACOX3 or AK1 or ACADM or AK7 or AK3 or ACAD8 or AK5 or AK9 or AK4 or AK8 or ACAD9
   Evidence: PMID 11768308
   Rhea 23103, 23100; KEGG R01547; MetaNetX MNXR96117

77. 2'-deoxyadenosine 5'-monophosphate phosphohydrolase (MAR04632), EC 3.1.3.5
   dAMP + H2O -> deoxyadenosine + Pi  (cytosol)
   Genes: ACP3 or NT5C2 or NT5C1A or NT5C3A or NT5C or NT5E or NT5C3B or RBAK or NT5C1B or NT5M
   Evidence: PMID 11690631, 17405878, 6284244, 7999131
   Rhea 29371; KEGG R02088; MetaNetX MNXR102036

78. deoxyadenosine aminohydrolase (MAR04694), EC 3.5.4.4
   deoxyadenosine + H2O -> deoxyinosine + NH3  (cytosol)
   Genes: ADA2 or ADA
   Evidence: PMID 12381379, 4625871, 9388
   Rhea 28190; KEGG R02556; MetaNetX MNXR97076

79. Deoxyadenosine:orthophosphate ribosyltransferase (MAR04695), EC 2.4.2.1, 2.4.2.4
   2-deoxy-D-ribose-1-phosphate + adenine <-> deoxyadenosine + Pi  (cytosol)
   Genes: PNP
   Evidence: PMID 2301, 37803
   Rhea 27742; KEGG R02557; MetaNetX MNXR103344

80. ATP:dADP phosphotransferase (MAR04044), EC 2.7.4.6
   ADP + dATP <-> ATP + dADP  (cytosol)
   Genes: NME3 or NME4 or NME7 or NME6 or NME1 or NME2
   Evidence: PMID 11768308
   Rhea 27677, 27674; KEGG R01137; MetaNetX MNXR101940

81. dATP:D-mannose 6-phosphotransferase (MAR04493), EC 2.7.1.1
   dATP + mannose -> dADP + H+ + mannose-6-phosphate  (cytosol)
   Genes: HKDC1 or HK1 or HK2 or HK3
   Evidence: PMID 16906315, 7061426, 7150652, 8717435
   KEGG R01330; MetaNetX MNXR105329

82. dATP:D-glucosamine 6-phosphotransferase (MAR04496), EC 2.7.1.1
   dATP + glucosamine -> dADP + glucosamine-6-phosphate + H+  (cytosol)
   Genes: HKDC1 or HK1 or HK2 or HK3
   Evidence: PMID 16906315, 7061426, 7150652, 8717435
   KEGG R01965; MetaNetX MNXR105331

83. 2'-deoxyadenosine 5'-diphosphate:oxidized-thioredoxin 2'-oxidoreductase (MAR04612), EC 1.17.4.1
   ADP + thioredoxin -> dADP + H2O + oxidized thioredoxin  (cytosol)
   Genes: (RRM2B and TXN2 and RRM1 and RRM2) or (RRM2B and TXN and RRM1 and RRM2)
   Evidence: PMID 6121703, 8074691
   Rhea 28034; KEGG R02017; MetaNetX MNXR104060

84. 2'-deoxyguanosine 5'-triphosphate:oxydized-thioredoxin 2'-oxidoreductase (MAR04614), EC 1.17.4.1
   GTP + thioredoxin -> dGTP + H2O + oxidized thioredoxin  (cytosol)
   Genes: (RRM2B and TXN2 and RRM1 and RRM2) or (RRM2B and TXN and RRM1 and RRM2)
   Evidence: PMID 6121703, 8074691
   KEGG R02020; MetaNetX MNXR104060, MNXR104073

85. 2'-deoxyguanosine 5'-diphosphate:oxidized-thioredoxin 2'-oxidoreductase (MAR04615), EC 1.17.4.1
   GDP + thioredoxin -> dGDP + H2O + oxidized thioredoxin  (cytosol)
   Genes: (RRM2B and TXN2 and RRM1 and RRM2) or (RRM2B and TXN and RRM1 and RRM2)
   Evidence: PMID 6121703, 8074691
   Rhea 28030; KEGG R02019; MetaNetX MNXR104060, MNXR104062

86. 2'-deoxyuridine 5'-triphosphate:oxydized-thioredoxin 2'-oxidoreductase (MAR04617), EC 1.17.4.1
   CTP + thioredoxin -> dCTP + H2O + oxidized thioredoxin  (cytosol)
   Genes: (RRM2B and TXN2 and RRM1 and RRM2) or (RRM2B and TXN and RRM1 and RRM2)
   Evidence: PMID 6121703, 8074691
   KEGG R02022; MetaNetX MNXR104060, MNXR104076

87. 2'-deoxyuridine 5'-triphosphate:oxydized-thioredoxin 2'-oxidoreductase (MAR04618), EC 1.17.4.1
   thioredoxin + UTP -> dUTP + H2O + oxidized thioredoxin  (cytosol)
   Genes: (RRM2B and TXN2 and RRM1 and RRM2) or (RRM2B and TXN and RRM1 and RRM2)
   Evidence: PMID 6121703, 8074691
   KEGG R02023; MetaNetX MNXR104060, MNXR104079

88. 2'-deoxycytidine diphosphate:oxidized-thioredoxin 2'-oxidoreductase (MAR04619), EC 1.17.4.1
   CDP + thioredoxin -> dCDP + H2O + oxidized thioredoxin  (cytosol)
   Genes: (RRM2B and TXN2 and RRM1 and RRM2) or (RRM2B and TXN and RRM1 and RRM2)
   Evidence: PMID 6121703, 8074691
   Rhea 28038; KEGG R02024; MetaNetX MNXR104060, MNXR104064

89. 2'-deoxyuridine 5'-diphosphate:oxidized-thioredoxin 2'-oxidoreductase (MAR04621), EC 1.17.4.1
   thioredoxin + UDP -> dUDP + H2O + oxidized thioredoxin  (cytosol)
   Genes: (RRM2B and TXN2 and RRM1 and RRM2) or (RRM2B and TXN and RRM1 and RRM2)
   Evidence: PMID 6121703, 8074691
   Rhea 28026; KEGG R02018; MetaNetX MNXR104060, MNXR104066

90. 1-(5-phospho-D-ribosyl)-5-amino-4-imidazolecarboxylate carboxy-lyase (MAR04804), EC 4.1.1.21
   5-phosphoribosyl-4-carboxy-5-aminoimidazole + H+ <-> AIR + CO2  (cytosol)
   Genes: PAICS
   Evidence: PMID 4772278
   Rhea 10792; KEGG R04209; MetaNetX MNXR108735, MNXR95646

91. 5'-Phosphoribosylformylglycinamide:L-glutamine amido-ligase (ADP-forming) (MAR04808), EC 6.3.5.3
   ATP + glutamine + H2O + N-formyl-GAR -> 5-phosphoribosylformylglycinamidine + ADP + glutamate + H+ + Pi  (cytosol)
   Genes: PFAS
   Evidence: PMID 6722784
   Rhea 17129; KEGG R04463; MetaNetX MNXR103165, MNXR108904

92. 2-(Formamido)-N1-(5-phosphoribosyl)acetamidine cyclo-ligase (ADP-forming) (MAR04802), EC 6.3.3.1
   5-phosphoribosylformylglycinamidine + ATP -> ADP + AIR + 2 H+ + Pi  (cytosol)
   Genes: GART
   Evidence: PMID 4084560
   Rhea 23032; KEGG R04208; MetaNetX MNXR103157, MNXR108734

93. 1-(5-Phosphoribosyl)-5-amino-4-carboxyimidazole:L-aspartate ligase (ADP-forming) (MAR04810), EC 6.3.2.6
   5-phosphoribosyl-4-carboxy-5-aminoimidazole + aspartate + ATP -> ADP + H+ + Pi + SAICAR  (cytosol)
   Genes: PAICS
   Evidence: PMID 17224163
   Rhea 22628; KEGG R04591; MetaNetX MNXR103158, MNXR108987

94. 1-(5'-Phosphoribosyl)-5-amino-4-(N-succinocarboxamide)-imidazole AMP-lyase (MAR04812), EC 4.3.2.2
   AICAR + fumarate <-> SAICAR  (cytosol)
   Genes: TNRC6B or ADSL
   Evidence: PMID 1872474
   Rhea 23920; KEGG R04559; MetaNetX MNXR108966, MNXR95494

95. 10-Formyltetrahydrofolate:5'-phosphoribosyl-5-amino-4-imidazolecarboxamide formyltransferase (MAR04814), EC 2.1.2.3
   10-formyl-THF + AICAR <-> FAICAR + THF  (cytosol)
   Genes: ATIC
   Evidence: PMID 11381136
   Rhea 22192; KEGG R04560; MetaNetX MNXR95639

96. GTP:uridine 5'-phosphotransferase (MAR05301), EC 2.7.1.48
   GTP + uridine -> GDP + H+ + UMP  (cytosol)
   Genes: UCK1 or UCK2 or UCKL1
   Rhea 27651, 27650; KEGG R00968; MetaNetX MNXR105163

97. MAR06603, EC 1.11.1.7
   H2O2 + urate <-> alloxan + 2 H+ + urea  (extracellular)
   Genes: PRDX6 or EPX or PXDN or LPO
   Evidence: PMID 10600166
   MetaNetX MNXR103755

98. ADP-ribose ribophosphohydrolase (MAR07144), EC 3.6.1.13, 3.6.1.53
   ADP-ribose + H2O -> AMP + 2 H+ + ribose-5-phosphate  (cytosol)
   Genes: NUDT5 or ADPRM or NUDT9
   Rhea 10412; KEGG R01054; MetaNetX MNXR106807, MNXR95480

99. Hypoxanthine:oxygen oxidoreductase (MAR08755), EC 1.17.3.2
   FAD + H2O + hypoxanthine -> FADH2 + xanthine  (peroxisome)
   Genes: XDH
   Rhea 68012; KEGG R01769; MetaNetX MNXR105229

100. xanthine:NAD+ oxidoreductase (MAR04648), EC 1.17.1.4
   H2O + NAD+ + xanthine -> H+ + NADH + urate  (peroxisome)
   Genes: XDH
   Evidence: PMID 11246119, 12632927
   Rhea 16670, 16669; KEGG R02103; MetaNetX MNXR105225

101. Xanthine:oxygen oxidoreductase (MAR04650), EC 1.17.3.2
   FAD + H2O + xanthine -> FADH2 + urate  (peroxisome)
   Genes: XDH
   Evidence: PMID 16087479, 1643670, 16756494, 18600557, 8343533
   Rhea 21133, 21132; KEGG R02107; MetaNetX MNXR105228

102. Adenine aminohydrolase (MAR09797)
   adenine + H2O -> hypoxanthine + NH3  (cytosol)
   Rhea 23688; KEGG R01244

103. ATP:GDP phosphotransferase (MAR04016), EC 2.7.4.6
   ADP + GTP <-> ATP + GDP  (cytosol)
   Genes: NME3 or NME4 or NME7 or NME6 or NME1 or NME2
   Evidence: PMID 11768308
   Rhea 27689, 27686; KEGG R00330; MetaNetX MNXR96119

104. ATP:GDP phosphotransferase (MAR04018), EC 2.7.4.6
   ADP + GTP <-> ATP + GDP  (mitochondria)
   Genes: NME3 or NME4 or NME7 or NME6 or NME1 or NME2
   Evidence: PMID 11768308
   Rhea 27689, 27686; KEGG R00330; MetaNetX MNXR96119

105. ATP:dADP phosphotransferase (MAR04420), EC 2.7.4.6
   ADP + dATP -> ATP + dADP  (mitochondria)
   Genes: NME3 or NME4 or NME7 or NME6 or NME1 or NME2
   Evidence: PMID 11768308
   Rhea 27676, 27674; KEGG R01137; MetaNetX MNXR101940

106. ATP:dGDP phosphotransferase (MAR04572), EC 2.7.4.6
   ADP + dGTP -> ATP + dGDP  (mitochondria)
   Genes: NME3 or NME4 or NME7 or NME6 or NME1 or NME2
   Evidence: PMID 11768308, 2546816, 2832402
   Rhea 27692, 27690; KEGG R01857; MetaNetX MNXR96118

107. 3'-Nucleotidase (AMP), Lysosomal (MAR00046), EC 3.1.3.2
   H2O + 3-Adenosine Monophosphate -> adenosine + Pi  (lysosome)
   Genes: ACP3 or ACP5 or ACP2 or ACP6
   MetaNetX MNXR94935

108. Peroxidase (MAR03263), EC 1.11.1.7
   H2O2 + urate <-> 2 H+ + urea + alloxan  (nucleus)
   Genes: MPO
   Evidence: PMID 10600166
   MetaNetX MNXR103755

109. 5-hydroxy-2-oxo-4-ureido-2,5-dihydro-1H-imidazole-5-carboxylate carboxy-lyase [(S)-allantoin-forming] (MAR10116), EC 4.1.1.97
   H+ + 5-Hydroxy-2-oxo-4-ureido-2,5-dihydro-1H-imidazole-5-carboxylate -> allantoin + CO2  (cytosol)
   Genes: URAD
   Evidence: PMID 16462750
   Rhea 26301; KEGG R06604

Genes: ENTPD2, ENTPD1, ENTPD3, CANT1, ENTPD5, ENTPD8, ENTPD4, ENTPD6, GUCY1B1, GUCY1A1, GUCY2C, ADCY2, GUCY2F, ADCY7, ADCY4, GUCY2D, ADCY3, ADCY10, GUCY1A2, ADCY8, NPR2, ADCY9, ADCY1, NPR1, ADCY5, ADCY6, AK2, AK6, AK1, AK7, AK3, AK5, AK9, AK4, AK8, TAF9, ACP3, NT5C2, NT5C1A, NT5C3A, NT5C, NT5E, NT5C3B, RBAK, NT5C1B, NT5M, ADK, DCK, PDE4A, PDE8A, PDE6C, PDE4C, PDE10A, PDE8B, PDE4D, PDE1A, PDE1B, PDE11A, PDE6A, PDE6B, PDE5A, PDE6H, PDE3B, PDE1C, PDE9A, PDE7B, PDE3A, PDE4B, PDE6G, PDE2A, PDE7A, GUK1, ATIC, IMPDH1, IMPDH2, ADSS2, ADSS1, GMPS, AMPD2, AMPD1, AMPD3, APRT, ITPA, PKM, PKLR, PPAT, TNRC6B, ADSL, HPRT1, GMPR2, GMPR, ACADVL, ACOX3, ACADM, ACAD8, ACAD9, ADA2, ADA, HKDC1, HK1, HK2, HK3, GDA, XDH, PNP, DGUOK, RRM2B, TXN2, RRM1, RRM2, TXN, GART, PAICS, PFAS, UCK1, UCK2, UCKL1, ALLC, PRDX6, EPX, PXDN, LPO, NUDT5, ADPRM, NUDT9, NME3, NME4, NME7, NME6, NME1, NME2, ACP5, ACP2, ACP6, MPO, URAD